Gut microbiome atlas model msp_1747: Steroid biosynthesis
Organism: Faecalicatena fissicatena (metagenomic species pangenome msp_1747)
3 reactions.
The model file names no subsystems; reactions are grouped by the subsystem or pathway that their identifiers have in BiGG, VMH, KEGG or MetaCyc, so a group may be only a fragment of its pathway.

- S-Adenosyl-L-methionine + Zymosterol → S-Adenosyl-homocysteine + H+ + Fecosterol in the cytosol. S-Adenosyl-L-methionine:zymosterol C-methyltransferase (EC 2.1.1.41), no gene assigned.
- S-Adenosyl-L-methionine + 24-Methylene lophenol → S-Adenosyl-homocysteine + H+ + 24-Ethylidene lophenol in the cytosol. S-adenosyl-L-methionine:24-methylenelophenol C-methyltransferase (EC 2.1.1.143), no gene assigned.
- S-Adenosyl-L-methionine + Cycloartenol → S-Adenosyl-homocysteine + H+ + 24-Methylenecycloartanol in the cytosol. rxn07312 (EC 2.1.1.41), no gene assigned.